Pseudomonas_aeruginosa_H47921_SEED_model (liaochen1988/Source_code_for_Pseudomonas_Metabolomics_Paper): Ascorbate and aldarate metabolism
Organism: Pseudomonas aeruginosa
3 reactions and 4 genes.
The model file names no subsystems; reactions are grouped by the subsystem or pathway that their identifiers have in BiGG, VMH, KEGG or MetaCyc, so a group may be only a fragment of its pathway.

1. galactarate hydro lyase 5 dehydro 4 deoxy D glucarate forming (rxn03887_c0), EC 4.2.1.42
   D-Mucic acid → H2O + 5-Dehydro-4-deoxy-D-glucarate  (cytosol_0)
   Genes: fig|287.6621.peg.6009

2. rxn07493 (rxn07493_c0), EC 2.7.7.-, 2.7.7.69
   Phosphate + H+ + GDP-L-galactose ⇌ GDP + L-Galactose 1-phosphate  (cytosol_0)
   Genes: fig|287.6621.peg.702

3. 2-Dehydro-3-deoxy-L-arabinonate hydro-lyase (rxn01633_c0), EC 4.2.1.141, 4.2.1.43
   2-Dehydro-3-deoxy-L-pentonate → H2O + 2,5-Dioxopentanoate  (cytosol_0)
   Genes: fig|287.6621.peg.6317 or fig|287.6621.peg.6318